One subsystem of Gut microbiome atlas model msp_0884, a genome-scale metabolic model of Veillonella atypica (metagenomic species pangenome msp_0884): 14 reactions.
The model file names no subsystems; reactions are grouped by the subsystem or pathway that their identifiers have in BiGG, VMH, KEGG or MetaCyc, so a group may be only a fragment of its pathway.

- H2O + GTP → Formamidopyrimidine nucleoside triphosphate in the cytosol. GTP 7,8-8,9-dihydrolase (EC 3.5.4.16), no gene assigned.
- H2O + Formamidopyrimidine nucleoside triphosphate ⇌ Formate + H+ + 2,5-Diaminopyrimidine nucleoside triphosphate in the cytosol. Formamidopyrimidine nucleoside triphosphate 7,8-8,9-dihydrolase (EC 3.5.4.16), no gene assigned.
- 2,5-Diaminopyrimidine nucleoside triphosphate ⇌ 2,5-Diamino-6-(5'-triphosphoryl-3',4'-trihydroxy-2'-oxopentyl)- amino-4-oxopyrimidine in the cytosol. GTP 7,8-8,9-dihydrolase (EC 3.5.4.16, 6.-.-.-), no gene assigned.
- 2,5-Diamino-6-(5'-triphosphoryl-3',4'-trihydroxy-2'-oxopentyl)- amino-4-oxopyrimidine → H2O + 7,8-Dihydroneopterin 3'-triphosphate in the cytosol. 2-Amino-4-hydroxy-6-(erythro-1,2,3-trihydroxypropyl) (EC 3.5.4.16), no gene assigned.
- 7,8-Dihydroneopterin 3'-triphosphate ⇌ H+ + Triphosphate + 6-Pyruvoyltetrahydropterin in the cytosol. 2-Amino-4-hydroxy-6-(erythro-1,2,3-trihydroxypropyl) (EC 4.2.3.12), no gene assigned.
- 3 H2O + 7,8-Dihydroneopterin 3'-triphosphate → 3 Phosphate + 3 H+ + Dihydroneopterin in the cytosol. 2-Amino-4-hydroxy-6-(erythro-1,2,3-trihydroxypropyl) (EC 3.1.3.1), no gene assigned.
- Dihydroneopterin ⇌ Glycolaldehyde + 6-hydroxymethyl dihydropterin in the cytosol. 2-Amino-4-hydroxy-6-(D-erythro-1,2,3-trihydroxypropyl)-7,8- (EC 4.1.2.25), no gene assigned.
- ABEE + 6-hydroxymethyl dihydropterin → H2O + Dihydropteroate in the cytosol. 2-Amino-4-hydroxy-6-hydroxymethyl-7,8-dihydropteridine:4- (EC 2.5.1.15), no gene assigned.
- ATP + L-Glutamate + Dihydropteroate → ADP + Phosphate + H+ + Dihydrofolate in the cytosol. 7,8-dihydropteroate:L-glutamate ligase (ADP-forming) (EC 6.3.2.12, 6.3.2.17), no gene assigned.
- ATP + 6-hydroxymethyl dihydropterin → AMP + 2-Amino-4-hydroxy-6-hydroxymethyl-7-8-dihydropteridinediphosphate in the cytosol. ATP:2-amino-4-hydroxy-6-hydroxymethyl-7,8-dihydropteridine (EC 2.7.6.3), no gene assigned.
- ABEE + 2-Amino-4-hydroxy-6-hydroxymethyl-7-8-dihydropteridinediphosphate → PPi + Dihydropteroate in the cytosol. 2-Amino-4-hydroxy-6-hydroxymethyl-7,8-dihydropteridine- (EC 2.5.1.15), no gene assigned.
- ATP + L-Glutamate + Tetrahydrofolate → ADP + Phosphate + H+ + THF-L-glutamate in the cytosol. Tetrahydrofolate:L-glutamate gamma-ligase (ADP-forming) (EC 6.3.2.17), no gene assigned.
- NADH + H+ + Dihydrobiopterin → NAD + Tetrahydrobiopterin in the cytosol. NADH:6,7-dihydropteridine oxidoreductase (EC 1.5.1.34), no gene assigned.
- NADPH + H+ + Dihydrobiopterin → NADP + Tetrahydrobiopterin in the cytosol. NADPH:6,7-dihydropteridine oxidoreductase (EC 1.5.1.34), no gene assigned.

Subsystem: Folate biosynthesis